Ubiquinone and other terpenoid-quinone biosynthesis in Clostridioides difficile 630
Subsystem of AGORA2 Clostridioides difficile 630, a genome-scale metabolic model of Clostridioides difficile 630, version 2.01. It holds 14 reactions and 3 genes.

1. Chorismate pyruvate lyase (CHRPL), EC 4.1.3.40
   chorismate → 4-hydroxybenzoate + Pyruvate  (cytosol)

2. Hydroxybenzoate octaprenyltransferase (HBZOPT), EC 2.5.1.39
   4-hydroxybenzoate + all-trans-Octaprenyl diphosphate → 3-Octaprenyl-4-hydroxybenzoate + Diphosphate  (cytosol)

3. Octaprenyl-hydroxybenzoate decarboxylase (OPHBDC), EC 4.1.1.-
   3-Octaprenyl-4-hydroxybenzoate + proton → 2-Octaprenylphenol + Carbon dioxide  (cytosol)
   Genes: aspD

4. 2-Octaprenylphenol hydroxylase (anaerobic) (OPHHX3)
   2-Octaprenylphenol + 2 ATP + 3 Water + Nicotinamide adenine dinucleotide → 2-Octaprenyl-6-hydroxyphenol + 2 ADP + 3 proton + Nicotinamide adenine dinucleotide - reduced + 2 hydrogenphosphate  (cytosol)

5. 2-octaprenyl-6-hydroxyphenol methylase (OHPHM), EC 2.1.1.222, 2.1.1.64
   2-Octaprenyl-6-hydroxyphenol + S-Adenosyl-L-methionine → 2-Octaprenyl-6-methoxyphenol + S-Adenosyl-L-homocysteine + proton  (cytosol)

6. 2-octaprenyl-6-methoxyphenol hydroxylase (anaerobic) (OMPHHX3), EC 1.14.13.-
   2-Octaprenyl-6-methoxyphenol + 2 ATP + 3 Water + Nicotinamide adenine dinucleotide → 2-Octaprenyl-6-methoxy-1,4-benzoquinol + 2 ADP + 3 proton + Nicotinamide adenine dinucleotide - reduced + 2 hydrogenphosphate  (cytosol)

7. 2-Octaprenyl-6-methoxy-benzoquinol methylase (OMBZLM), EC 2.1.1.201
   2-Octaprenyl-6-methoxy-1,4-benzoquinol + S-Adenosyl-L-methionine → 2-Octaprenyl-3-methyl-6-methoxy- 1,4-benzoquinol + S-Adenosyl-L-homocysteine + proton  (cytosol)

8. 2-Octaprenyl-3-methyl-6-methoxy-1,4-benzoquinol hydroxylase (anaerobic) (OMMBLHX3), EC 1.14.13.-
   2-Octaprenyl-3-methyl-6-methoxy- 1,4-benzoquinol + 2 ATP + 3 Water + Nicotinamide adenine dinucleotide → 2-Octaprenyl-3-methyl-5-hydroxy-6-methoxy-1,4-benzoquinol + 2 ADP + 3 proton + Nicotinamide adenine dinucleotide - reduced + 2 hydrogenphosphate  (cytosol)

9. 3-Dimethylubiquinonol 3-methyltransferase (DMQMT), EC 2.1.1.64
   2-Octaprenyl-3-methyl-5-hydroxy-6-methoxy-1,4-benzoquinol + S-Adenosyl-L-methionine → S-Adenosyl-L-homocysteine + proton + Ubiquinol-8  (cytosol)

10. S-adenosylmethione:2-demthylmenaquinone methyltransferase (menaquinone 7), reversed (AMMQT7rev), EC 2.1.1.163
   S-Adenosyl-L-homocysteine + proton + Menaquinone 7 → 2-Demethylmenaquinone 7 + S-Adenosyl-L-methionine  (cytosol)

11. 1,4-dihydroxy-2-naphthoate polyprenyltransferase (DHNAOT7), EC 2.5.1.74
   2-Demethylmenaquinone 7 + Carbon dioxide + Nicotinamide adenine dinucleotide - reduced + Diphosphate → 1,4-Dihydroxy-2-naphthoate + all-trans-Heptaprenyl diphosphate + Nicotinamide adenine dinucleotide  (cytosol)

12. 1,4-dihydroxy-2-naphthoate octaprenyltransferase (DHNAOT4), EC 2.5.1.74
   1,4-Dihydroxy-2-naphthoate + proton + all-trans-Octaprenyl diphosphate → 2-Demethylmenaquinol 8 + Carbon dioxide + Diphosphate  (cytosol)

13. S-adenosylmethione:2-demthylmenaquinole methyltransferase (menaquinone 8) (AMMQLT8), EC 2.1.1.163
   2-Demethylmenaquinol 8 + S-Adenosyl-L-methionine → S-Adenosyl-L-homocysteine + proton + Menaquinol 8  (cytosol)

14. 1,4-dihydroxy-2-naphthoyl-CoA synthase (DHNAS)
   proton + O-Succinylbenzoyl-CoA → 1,4-Dihydroxy-2-naphthoyl-CoA + Water  (cytosol)
   Genes: CDIF630_RS04660 or WP_011860958.1

Genes: CDIF630_RS04660, WP_011860958.1, aspD